Lysine metabolism in Methanomassiliicoccus luminyensis B10
Subsystem of AGORA 1.03 Methanomassiliicoccus luminyensis B10, a genome-scale metabolic model of Methanomassiliicoccus luminyensis B10. It holds 9 reactions and 7 genes.

reaction | equation | compartment | EC | gene rule | PMID
L,L-diaminopimelate aminotransferase | LL-2,6-Diaminoheptanedioate + 2-Oxoglutarate ⇌ L-glutamate(1-) + H2O + H+ + 2,3,4,5-Tetrahydrodipicolinate | cytosol | - | - | -
succinyldiaminopimelate transaminase | 2-Oxoglutarate + N-Succinyl-LL-2,6-diaminoheptanedioate ⇌ L-glutamate(1-) + N-Succinyl-2-L-amino-6-oxoheptanedioate | cytosol | 2.6.1.17 | g.223963.CDS.1384 | -
Dihydrodipicolinate reductase (NADPH), reversible | 2,3-Dihydrodipicolinate + H+ + NADPH ⇌ NADP+ + 2,3,4,5-Tetrahydrodipicolinate | cytosol | - | - | -
Lysine biosynthesis AAA pathway 2/AcetylCoA to Lysine | N2-Acetyl-L-aminoadipyl-delta-phosphate + NADPH → N2-Acetyl-L-aminoadipate semialdehyde + NADP+ + phosphate | cytosol | - | g.223963.CDS.291 | -
diaminopimelate epimerase | LL-2,6-Diaminoheptanedioate ⇌ meso-2,6-Diaminoheptanedioate | cytosol | 5.1.1.7 | g.223963.CDS.1596 | -
diaminopimelate decarboxylase | meso-2,6-Diaminoheptanedioate + H+ → CO2 + L-lysinium(1+) | cytosol | 4.1.1.20 | g.223963.CDS.1006 | -
Lysine 2,3-aminomutase (EC 5.4.3.2) | L-lysinium(1+) ⇌ (3S)-3,6-Diaminohexanoate | cytosol | 5.4.3.2 | g.223963.CDS.334 | -
homocitrate synthase | Acetyl-CoA + 2-Oxoglutarate + H2O → CoA + H+ + Homocitrate | cytosol | - | g.223963.CDS.301 or g.223963.CDS.1898 | -
L-2-Amino-6-oxopimelate conversion to 2,3,4,5-Tetrahydrodipicolinate (spontaneous) | L-2-Amino-6-oxopimelate → H2O + H+ + 2,3,4,5-Tetrahydrodipicolinate | cytosol | - | unknown gene | -